Metabolic pathways - Octopus sinensis (East Asian common octopus) (part 3 of 10)
KEGG pathway osn01100
Organism: Octopus sinensis (East Asian common octopus) (Eukaryotes > Animals > other Protostomes > Mollusks)
Derived from the reference map by orthology, which does not show that the pathway is active here.

[Guanine ribonucleotide biosynthesis, IMP => GDP,GTP (module M00050, complete in this genome)]
Step 4: GDP <=> GTP. ATP + GDP <=> ADP + GTP (R00330, EC 2.7.4.6). Catalysed by nucleoside-diphosphate kinase: 115209789, 115216739, 115224833, 115225886; adenylate/nucleoside-diphosphate kinase: 115222078.

[Pyrimidine ribonucleotide biosynthesis, UMP => UDP/UTP,CDP/CTP (module M00052, complete in this genome)]
Step 1: UMP <=> UDP. ATP + UMP <=> ADP + UDP (R00158, EC 2.7.4.14). Catalysed by UMP-CMP kinase: 115218553.
Step 2: UDP <=> UTP. ATP + UDP <=> ADP + UTP (R00156, EC 2.7.4.6). Catalysed by nucleoside-diphosphate kinase: 115209789, 115216739, 115224833, 115225886; adenylate/nucleoside-diphosphate kinase: 115222078.
Step 3: UTP <=> CTP. ATP + UTP + Ammonia <=> ADP + Orthophosphate + CTP (R00571, EC 6.3.4.2). Catalysed by CTP synthase: 115223177. Alternatively: ATP + UTP + L-Glutamine + H2O <=> ADP + Orthophosphate + CTP + L-Glutamate (R00573, EC 6.3.4.2). Catalysed by CTP synthase: 115223177.
Step 4: CTP <=> CDP. ATP + CDP <=> ADP + CTP (R00570, EC 2.7.4.6). Catalysed by nucleoside-diphosphate kinase: 115209789, 115216739, 115224833, 115225886; adenylate/nucleoside-diphosphate kinase: 115222078.

[C1-unit interconversion, eukaryotes (module M00141, complete in this genome)]
Step 1: Tetrahydrofolate <=> 5,10-Methylenetetrahydrofolate. 5,10-Methylenetetrahydrofolate + Glycine + H2O <=> Tetrahydrofolate + L-Serine (R00945, EC 2.1.2.1). Catalysed by glycine hydroxymethyltransferase: 115220966, 115232446.
Step 2: 5,10-Methylenetetrahydrofolate <=> 5,10-Methenyltetrahydrofolate. 5,10-Methylenetetrahydrofolate + NADP+ <=> 5,10-Methenyltetrahydrofolate + NADPH (R01220, EC 1.5.1.5). Catalysed by methylenetetrahydrofolate dehydrogenase (NADP+) / methenyltetrahydrofolate cyclohydrolase / formyltetrahydrofolate synthetase: 115211121. Alternatively: 5,10-Methylenetetrahydrofolate + NAD+ <=> 5,10-Methenyltetrahydrofolate + NADH (R01218, EC 1.5.1.15). Catalysed by methylenetetrahydrofolate dehydrogenase(NAD+) / 5,10-methenyltetrahydrofolate cyclohydrolase: 115229729.
Step 3: 5,10-Methenyltetrahydrofolate <=> 10-Formyltetrahydrofolate. 5,10-Methenyltetrahydrofolate + H2O <=> 10-Formyltetrahydrofolate + H+ (R01655, EC 3.5.4.9). Catalysed by methylenetetrahydrofolate dehydrogenase (NADP+) / methenyltetrahydrofolate cyclohydrolase / formyltetrahydrofolate synthetase: 115211121; methylenetetrahydrofolate dehydrogenase(NAD+) / 5,10-methenyltetrahydrofolate cyclohydrolase: 115229729.
Step 4: 10-Formyltetrahydrofolate <=> Tetrahydrofolate. Tetrahydrofolate + Formate + ATP <=> ADP + Orthophosphate + 10-Formyltetrahydrofolate (R00943, EC 6.3.4.3). Catalysed by methylenetetrahydrofolate dehydrogenase (NADP+) / methenyltetrahydrofolate cyclohydrolase / formyltetrahydrofolate synthetase: 115211121.

[Tyrosine degradation, tyrosine => homogentisate (module M00044, complete in this genome)]
Step 1: L-Tyrosine <=> 3-(4-Hydroxyphenyl)pyruvate. L-Tyrosine + 2-Oxoglutarate <=> 3-(4-Hydroxyphenyl)pyruvate + L-Glutamate (R00734, EC 2.6.1.1, 2.6.1.5). Catalysed by tyrosine aminotransferase: 115226194; aspartate aminotransferase, cytoplasmic: 115219838, 118766256; aspartate aminotransferase, mitochondrial: 115221535.
Step 2: 3-(4-Hydroxyphenyl)pyruvate <=> Homogentisate. 3-(4-Hydroxyphenyl)pyruvate + Oxygen <=> Homogentisate + CO2 (R02521, EC 1.13.11.27). Catalysed by 4-hydroxyphenylpyruvate dioxygenase: 115226087.
Step 3: Homogentisate <=> 4-Maleylacetoacetate. Homogentisate + Oxygen <=> 4-Maleylacetoacetate (R02519, EC 1.13.11.5). Catalysed by homogentisate 1,2-dioxygenase: 115222985.
Step 4: 4-Maleylacetoacetate <=> 4-Fumarylacetoacetate (R03181, EC 5.2.1.2). Catalysed by maleylacetoacetate isomerase: 115216714.
Step 5: 4-Fumarylacetoacetate <=> Acetoacetate + Fumarate. Acetoacetate + Fumarate <=> 4-Fumarylacetoacetate + H2O (R01364, EC 3.7.1.2). Catalysed by fumarylacetoacetase: 115226547.

[Coenzyme A biosynthesis, pantothenate => CoA (module M00120, complete in this genome)]
Step 1: Pantothenate <=> D-4'-Phosphopantothenate. ATP + Pantothenate <=> ADP + D-4'-Phosphopantothenate (R03018, EC 2.7.1.33). Catalysed by type II pantothenate kinase: 115219256.
Step 2: D-4'-Phosphopantothenate <=> (R)-4'-Phosphopantothenoyl-L-cysteine. ATP + D-4'-Phosphopantothenate + L-Cysteine <=> AMP + Diphosphate + (R)-4'-Phosphopantothenoyl-L-cysteine (R04230, EC 6.3.2.51). Catalysed by phosphopantothenate---cysteine ligase (ATP): 115220681, 115228358.
Step 3: (R)-4'-Phosphopantothenoyl-L-cysteine <=> Pantetheine 4'-phosphate. (R)-4'-Phosphopantothenoyl-L-cysteine <=> Pantetheine 4'-phosphate + CO2 (R03269, EC 4.1.1.36). Catalysed by phosphopantothenoylcysteine decarboxylase: 115229031.
Step 4: Pantetheine 4'-phosphate <=> Dephospho-CoA. ATP + Pantetheine 4'-phosphate <=> Diphosphate + Dephospho-CoA (R03035, EC 2.7.7.3). Catalysed by phosphopantetheine adenylyltransferase / dephospho-CoA kinase: 115216711.
Step 5: Dephospho-CoA <=> CoA. ATP + Dephospho-CoA <=> ADP + CoA (R00130, EC 2.7.1.24). Catalysed by phosphopantetheine adenylyltransferase / dephospho-CoA kinase: 115216711.

[Sphingosine biosynthesis (module M00099, complete in this genome)]
Step 1: Palmitoyl-CoA <=> 3-Dehydrosphinganine. Palmitoyl-CoA + L-Serine <=> 3-Dehydrosphinganine + CoA + CO2 (R01281, EC 2.3.1.50). Catalysed by serine palmitoyltransferase: 115214971, 115215240.
Step 2: 3-Dehydrosphinganine <=> Sphinganine. Sphinganine + NADP+ <=> 3-Dehydrosphinganine + NADPH + H+ (R02978, EC 1.1.1.102). Catalysed by 3-dehydrosphinganine reductase: 115213096.
Step 3: Sphinganine <=> Dihydroceramide. Acyl-CoA + Sphinganine <=> CoA + Dihydroceramide (R06517, EC 2.3.1.291). Catalysed by sphingoid base N-palmitoyltransferase: 115219755, 115225548, 115230564.
Step 4: Dihydroceramide <=> N-Acylsphingosine. Dihydroceramide + 2 Ferrocytochrome b5 + Oxygen + 2 H+ <=> N-Acylsphingosine + 2 Ferricytochrome b5 + 2 H2O (R06519, EC 1.14.19.17). Catalysed by sphingolipid 4-desaturase/C4-monooxygenase: 115216999, 115219091.
Step 5: N-Acylsphingosine <=> Sphingosine. N-Acylsphingosine + H2O <=> Fatty acid + Sphingosine (R01494, EC 3.5.1.23). Catalysed by acid ceramidase: 115209837.

[N-glycan precursor trimming (module M00073, complete in this genome)]
Step 1: (Glc)3 (GlcNAc)2 (Man)9 (Asn)1 <=> (Glc)2 (GlcNAc)2 (Man)9 (Asn)1. H2O + G00009 <=> beta-D-Glucose + G00171 (R05979, EC 3.2.1.106). Catalysed by mannosyl-oligosaccharide glucosidase: 115232304, 115232534.
Step 2: (Glc)2 (GlcNAc)2 (Man)9 (Asn)1 <=> (Glc)1 (GlcNAc)2 (Man)9 (Asn)1. H2O + G00171 <=> D-Glucose + G00010 (R05980, EC 3.2.1.207). Catalysed by mannosyl-oligosaccharide alpha-1,3-glucosidase: 115212943.
Step 3: (Glc)1 (GlcNAc)2 (Man)9 (Asn)1 <=> (GlcNAc)2 (Man)9 (Asn)1. H2O + G00010 <=> D-Glucose + G00011 (R05981, EC 3.2.1.207). Catalysed by mannosyl-oligosaccharide alpha-1,3-glucosidase: 115212943.
Step 4: (GlcNAc)2 (Man)9 (Asn)1 <=> (GlcNAc)2 (Man)8 (Asn)1. H2O + G00011 <=> D-Mannose + G10694 (R06722, EC 3.2.1.209). Catalysed by endoplasmic reticulum Man9GlcNAc2 1,2-alpha-mannosidase: 115227945.
Step 5: (GlcNAc)2 (Man)8 (Asn)1 <=> (GlcNAc)2 (Man)5 (Asn)1. G10694 + 3 H2O <=> G00012 + 3 D-Mannose (R12479, EC 3.2.1.113). Catalysed by mannosyl-oligosaccharide alpha-1,2-mannosidase: 115219910.

[Keratan sulfate degradation (module M00079, complete in this genome)]
Step 1: Keratan sulfate <=> (Gal)2 (GlcNAc)2 (S)3. Reaction R07805. No gene is listed for this step.
Step 2: (Gal)2 (GlcNAc)2 (S)3 <=> (Gal)2 (GlcNAc)2 (S)2. G01945 + H2O <=> G01977 + Sulfate (R07806, EC 3.1.6.4). Catalysed by N-acetylgalactosamine-6-sulfatase: 115215877.
Step 3: (Gal)2 (GlcNAc)2 (S)2 <=> (Gal)1 (GlcNAc)2 (S)2. G01977 + H2O <=> G13073 + D-Galactose (R07807, EC 3.2.1.23). Catalysed by beta-galactosidase: 115211652.
Step 4: (Gal)1 (GlcNAc)2 (S)2 <=> (Gal)1 (GlcNAc)2 (S)1. G13073 + H2O <=> G13074 + Sulfate (R07808, EC 3.1.6.14). Catalysed by N-acetylglucosamine-6-sulfatase: 115213774.
Step 5: (Gal)1 (GlcNAc)2 (S)1 <=> (Gal)1 (GlcNAc)1 (S)1. G13074 + H2O <=> G01391 + N-Acetyl-D-glucosamine (R07809, EC 3.2.1.52). Catalysed by hexosaminidase: 115209344, 115210295, 115210554, 115210690, 115219984, 115230409.
* Alternative to steps 4-5: (Gal)1 (GlcNAc)2 (S)2 <=> (Gal)1 (GlcNAc)1 (S)1. G13073 + H2O <=> G01391 + N-Acetyl-D-glucosamine 6-sulfate (R07810, EC 3.2.1.52). Catalysed by hexosaminidase: 115209344, 115210295, 115210554, 115210690, 115219984, 115230409.

[Molybdenum cofactor biosynthesis, GTP => molybdenum cofactor (module M00880, complete in this genome)]
Step 1: GTP <=> (8S)-3',8-Cyclo-7,8-dihydroguanosine 5'-triphosphate. GTP + S-Adenosyl-L-methionine + Reduced acceptor <=> (8S)-3',8-Cyclo-7,8-dihydroguanosine 5'-triphosphate + 5'-Deoxyadenosine + L-Methionine + Acceptor (R09394, EC 4.1.99.22). Catalysed by GTP 3',8-cyclase / cyclic pyranopterin monophosphate synthase: 115218621.
Step 2: (8S)-3',8-Cyclo-7,8-dihydroguanosine 5'-triphosphate <=> Precursor Z. (8S)-3',8-Cyclo-7,8-dihydroguanosine 5'-triphosphate + H2O <=> Precursor Z + Diphosphate (R11372, EC 4.6.1.17). Catalysed by GTP 3',8-cyclase / cyclic pyranopterin monophosphate synthase: 115218621.
Step 3: Precursor Z <=> Molybdopterin. Precursor Z + 2 Thiocarboxy-[sulfur-carrier protein] <=> Molybdopterin + 2 Sulfur-carrier protein (R09395, EC 2.8.1.12). Catalysed by molybdopterin synthase catalytic subunit: 115215854.
Step 4: Molybdopterin <=> Adenylated molybdopterin. ATP + Molybdopterin <=> Diphosphate + Adenylated molybdopterin (R09726, EC 2.7.7.75). Catalysed by gephyrin: 115210672.
Step 5: Adenylated molybdopterin <=> Molybdoenzyme molybdenum cofactor. Adenylated molybdopterin + Molybdate <=> Molybdoenzyme molybdenum cofactor + AMP + H2O (R09735, EC 2.10.1.1). Catalysed by gephyrin: 115210672.

[C19-Steroid hormone biosynthesis, pregnenolone => testosterone => dihydrotestosterone (module M00976, complete in this genome)]
Step 1: Pregnenolone <=> 17alpha-Hydroxypregnenolone. Pregnenolone + [Reduced NADPH---hemoprotein reductase] + Oxygen <=> 17alpha-Hydroxypregnenolone + [Oxidized NADPH---hemoprotein reductase] + H2O (R03783, EC 1.14.14.19). Catalysed by steroid 17alpha-monooxygenase / 17alpha-hydroxyprogesterone deacetylase: 115223139.
Step 2: 17alpha-Hydroxypregnenolone <=> Dehydroepiandrosterone. 17alpha-Hydroxypregnenolone + [Reduced NADPH---hemoprotein reductase] + Oxygen <=> Dehydroepiandrosterone + Acetate + [Oxidized NADPH---hemoprotein reductase] + H2O (R08517, EC 1.14.14.32). Catalysed by steroid 17alpha-monooxygenase / 17alpha-hydroxyprogesterone deacetylase: 115223139.
Step 3: Dehydroepiandrosterone <=> Androstenedione. Dehydroepiandrosterone + NAD+ <=> Androstenedione + NADH + H+ (R01837, EC 1.1.1.145, 5.3.3.1). Catalysed by 3beta-hydroxy-Delta5-steroid dehydrogenase / steroid Delta-isomerase: 115219210.
Step 4: Androstenedione <=> Testosterone. Testosterone + NAD+ <=> Androstenedione + NADH + H+ (R01836, EC 1.1.1.239). Catalysed by 17beta-estradiol 17-dehydrogenase / 3alpha(17beta)-hydroxysteroid dehydrogenase (NAD+) / 3-oxoacyl-[acyl-carrier protein] reductase alpha subunit: 115222977.
Step 5: Testosterone <=> Dihydrotestosterone. Dihydrotestosterone + NADP+ <=> Testosterone + NADPH + H+ (R02497, EC 1.3.1.22). Catalysed by 3-oxo-5-alpha-steroid 4-dehydrogenase 1: 115217439; 3-oxo-5-alpha-steroid 4-dehydrogenase 3 / polyprenol reductase: 115218440.

[Methionine degradation (module M00035, complete in this genome)]
Step 1: L-Methionine <=> S-Adenosyl-L-methionine. Reaction R00177 (115211765, 115211927, 115224668, 115224778), as in step 1 of module M00034.
Step 2: S-Adenosyl-L-methionine <=> S-Adenosyl-L-homocysteine. S-Adenosyl-L-methionine + DNA cytosine <=> S-Adenosyl-L-homocysteine + 5-Methylcytosine in DNA (R04858, EC 2.1.1.37). Catalysed by DNA (cytosine-5)-methyltransferase 1: 115223392; DNA (cytosine-5)-methyltransferase 3: 115215890.
Step 3: S-Adenosyl-L-homocysteine <=> L-Homocysteine. S-Adenosyl-L-homocysteine + H2O <=> Adenosine + L-Homocysteine (R00192, EC 3.13.2.1). Catalysed by adenosylhomocysteinase: 115209078, 115216611.
Step 4: L-Serine + L-Homocysteine <=> L-Cystathionine. L-Serine + L-Homocysteine <=> L-Cystathionine + H2O (R01290, EC 4.2.1.22). Catalysed by cystathionine beta-synthase: 115212101.

[Adenine ribonucleotide biosynthesis, IMP => ADP,ATP (module M00049, complete in this genome)]
Step 1: IMP <=> N6-(1,2-Dicarboxyethyl)-AMP. GTP + IMP + L-Aspartate <=> GDP + Orthophosphate + N6-(1,2-Dicarboxyethyl)-AMP (R01135, EC 6.3.4.4). Catalysed by adenylosuccinate synthase: 115217014.
Step 2: N6-(1,2-Dicarboxyethyl)-AMP <=> AMP. N6-(1,2-Dicarboxyethyl)-AMP <=> Fumarate + AMP (R01083, EC 4.3.2.2). Catalysed by adenylosuccinate lyase: 115212158.
Step 3: AMP => ADP. ATP + AMP <=> 2 ADP (R00127, EC 2.7.4.3). Catalysed by adenylate kinase: 115209738, 115222610, 115223664, 115228934, 115229887; adenylate kinase: 115220980; adenylate/nucleoside-diphosphate kinase: 115222078. Alternatively: Nucleoside triphosphate + AMP <=> NDP + ADP (R00333, EC 2.7.4.10). Catalysed by nucleoside-triphosphate--adenylate kinase: 115214116, 115232093.
Step 4: ADP <=> ATP. ATP + NDP <=> ADP + Nucleoside triphosphate (R00331, EC 2.7.4.6). Catalysed by nucleoside-diphosphate kinase: 115209789, 115216739, 115224833, 115225886; adenylate/nucleoside-diphosphate kinase: 115222078.

[Inositol phosphate metabolism, PI=> PIP2 => Ins(1,4,5)P3 => Ins(1,3,4,5)P4 (module M00130, complete in this genome)]
Step 1: 1-Phosphatidyl-D-myo-inositol <=> 1-Phosphatidyl-1D-myo-inositol 4-phosphate. ATP + 1-Phosphatidyl-D-myo-inositol <=> ADP + 1-Phosphatidyl-1D-myo-inositol 4-phosphate (R03361, EC 2.7.1.67). Catalysed by phosphatidylinositol 4-kinase A: 115212901; phosphatidylinositol 4-kinase type 2: 115219736; phosphatidylinositol 4-kinase B: 115211051, 115228716.
Step 2: 1-Phosphatidyl-1D-myo-inositol 4-phosphate <=> 1-Phosphatidyl-D-myo-inositol 4,5-bisphosphate. ATP + 1-Phosphatidyl-1D-myo-inositol 4-phosphate <=> ADP + 1-Phosphatidyl-D-myo-inositol 4,5-bisphosphate (R03469, EC 2.7.1.68). Catalysed by 1-phosphatidylinositol-4-phosphate 5-kinase: 115219721.
Step 3: 1-Phosphatidyl-D-myo-inositol 4,5-bisphosphate <=> D-myo-Inositol 1,4,5-trisphosphate. 1-Phosphatidyl-D-myo-inositol 4,5-bisphosphate + H2O <=> D-myo-Inositol 1,4,5-trisphosphate + 1,2-Diacyl-sn-glycerol (R03435, EC 3.1.4.11). Catalysed by phosphatidylinositol phospholipase C, gamma-1: 115220856; phosphatidylinositol phospholipase C, delta: 115218529; phosphatidylinositol phospholipase C, beta: 115217128, 115217147; phosphatidylinositol phospholipase C, epsilon: 115224721.
Step 4: D-myo-Inositol 1,4,5-trisphosphate <=> 1D-myo-Inositol 1,3,4,5-tetrakisphosphate. ATP + D-myo-Inositol 1,4,5-trisphosphate <=> ADP + 1D-myo-Inositol 1,3,4,5-tetrakisphosphate (R03433, EC 2.7.1.127). Catalysed by 1D-myo-inositol-triphosphate 3-kinase: 115217003, 115223237.

[Inositol phosphate metabolism, Ins(1,3,4,5)P4 => Ins(1,3,4)P3 => myo-inositol (module M00131, complete in this genome)]
Step 1: 1D-myo-Inositol 1,3,4,5-tetrakisphosphate <=> 1D-myo-Inositol 1,3,4-trisphosphate. 1D-myo-Inositol 1,3,4,5-tetrakisphosphate + H2O <=> 1D-myo-Inositol 1,3,4-trisphosphate + Orthophosphate (R03430, EC 3.1.3.56). Catalysed by inositol polyphosphate 5-phosphatase INPP5A: 115219855; inositol polyphosphate 5-phosphatase INPP5J/K: 115224362.
Step 2: 1D-myo-Inositol 1,3,4-trisphosphate <=> D-myo-Inositol 3,4-bisphosphate. 1D-myo-Inositol 1,3,4-trisphosphate + H2O <=> D-myo-Inositol 3,4-bisphosphate + Orthophosphate (R03427, EC 3.1.3.57). Catalysed by inositol polyphosphate 1-phosphatase: 115216816.
Step 3: D-myo-Inositol 3,4-bisphosphate <=> 1D-myo-Inositol 3-phosphate. D-myo-Inositol 3,4-bisphosphate + H2O <=> 1D-myo-Inositol 3-phosphate + Orthophosphate (R04372, EC 3.1.3.66). Catalysed by inositol polyphosphate-4-phosphatase: 115223171.
Step 4: 1D-myo-Inositol 3-phosphate <=> myo-Inositol. 1D-myo-Inositol 3-phosphate + H2O <=> myo-Inositol + Orthophosphate (R01187, EC 3.1.3.25). Catalysed by myo-inositol-1(or 4)-monophosphatase: 115209728, 115221605; inositol-phosphate phosphatase / L-galactose 1-phosphate phosphatase: 115231278, 118761388.

[Glycosaminoglycan biosynthesis, linkage tetrasaccharide (module M00057, complete in this genome)]
Step 1: [Protein]-L-serine <=> (Xyl)1 (Ser)1. UDP-D-xylose + [Protein]-L-serine <=> UDP + G00154 (R05925, EC 2.4.2.26). Catalysed by protein xylosyltransferase: 115220895.
Step 2: (Xyl)1 (Ser)1 <=> (Gal)1 (Xyl)1 (Ser)1. UDP-D-galactose + G00154 <=> UDP + G00155 (R05926, EC 2.4.1.133). Catalysed by xylosylprotein 4-beta-galactosyltransferase: 115232486.
Step 3: (Gal)1 (Xyl)1 (Ser)1 <=> (Gal)2 (Xyl)1 (Ser)1. UDP-D-galactose + G00155 <=> UDP + G00156 (R05927, EC 2.4.1.134). Catalysed by galactosylxylosylprotein 3-beta-galactosyltransferase: 115224526.
Step 4: (Gal)2 (Xyl)1 (Ser)1 <=> (Gal)2 (GlcA)1 (Xyl)1 (Ser)1. UDP-D-glucuronate + G00156 <=> UDP + G00157 (R05928, EC 2.4.1.135). Catalysed by galactosylgalactosylxylosylprotein 3-beta-glucuronosyltransferase 3: 115217391.

[Histidine degradation, histidine => N-formiminoglutamate => glutamate (module M00045, complete in this genome)]
Step 1: L-Histidine <=> Urocanate. L-Histidine <=> Urocanate + Ammonia (R01168, EC 4.3.1.3). Catalysed by histidine ammonia-lyase: 115210530.
Step 2: Urocanate <=> 4-Imidazolone-5-propanoate. 4-Imidazolone-5-propanoate <=> Urocanate + H2O (R02914, EC 4.2.1.49). Catalysed by urocanate hydratase: 115214045.
Step 3: 4-Imidazolone-5-propanoate <=> N-Formimino-L-glutamate. 4-Imidazolone-5-propanoate + H2O <=> N-Formimino-L-glutamate (R02288, EC 3.5.2.7). Catalysed by imidazolonepropionase: 115212362.
Step 4: N-Formimino-L-glutamate <=> N-Formyl-L-glutamate. Reaction R02286. No gene is listed for this step.
Step 5: N-Formyl-L-glutamate <=> L-Glutamate. Reaction R00525. No gene is listed for this step.
* Alternative to steps 4-5: N-Formimino-L-glutamate <=> L-Glutamate. 5-Formiminotetrahydrofolate + L-Glutamate <=> Tetrahydrofolate + N-Formimino-L-glutamate (R02287, EC 2.1.2.5). Catalysed by glutamate formiminotransferase / formiminotetrahydrofolate cyclodeaminase: 115216718.

[Glycine cleavage system (module M00621, complete in this genome)]
Step 1: Glycine + Lipoylprotein <=> [Protein]-S8-aminomethyldihydrolipoyllysine + CO2 (R03425, EC 1.4.4.2). Catalysed by glycine cleavage system P protein (glycine dehydrogenase): 115214945.
Step 2: [Protein]-S8-aminomethyldihydrolipoyllysine + Tetrahydrofolate <=> Dihydrolipoylprotein + 5,10-Methylenetetrahydrofolate + Ammonia (R04125, EC 2.1.2.10). Catalysed by glycine cleavage system T protein (aminomethyltransferase): 115210777.
Step 3: Dihydrolipoylprotein <=> Lipoylprotein. Dihydrolipoylprotein + NAD+ <=> Lipoylprotein + NADH + H+ (R03815, EC 1.8.1.4). Catalysed by dihydrolipoyl dehydrogenase: 115212731.
Step 4: From the substrate of step 2: Glycine + Tetrahydrofolate <=> Ammonia + 5,10-Methylenetetrahydrofolate. Glycine + Tetrahydrofolate + NAD+ <=> 5,10-Methylenetetrahydrofolate + Ammonia + CO2 + NADH + H+ (R01221, EC 1.4.1.27). Catalysed by glycine cleavage system P protein (glycine dehydrogenase): 115214945; dihydrolipoyl dehydrogenase: 115212731; glycine cleavage system T protein (aminomethyltransferase): 115210777; glycine cleavage system H protein: 115214933.

[Galactose degradation, Leloir pathway, galactose => alpha-D-glucose-1P (module M00632, complete in this genome)]
Step 1: D-Galactose <=> alpha-D-Galactose (R10619, EC 5.1.3.3). Catalysed by aldose 1-epimerase: 115212933.
Step 2: alpha-D-Galactose <=> alpha-D-Galactose 1-phosphate. ATP + alpha-D-Galactose <=> ADP + alpha-D-Galactose 1-phosphate (R01092, EC 2.7.1.6). Catalysed by galactokinase: 115229454.
Step 3: alpha-D-Galactose 1-phosphate + UDP-glucose <=> UDP-alpha-D-galactose + D-Glucose 1-phosphate. UDP-glucose + alpha-D-Galactose 1-phosphate <=> D-Glucose 1-phosphate + UDP-alpha-D-galactose (R00955, EC 2.7.7.12). Catalysed by UDPglucose--hexose-1-phosphate uridylyltransferase: 115232049.
Step 4: UDP-alpha-D-galactose <=> UDP-glucose. UDP-glucose <=> UDP-alpha-D-galactose (R00291, EC 5.1.3.2). Catalysed by UDP-glucose 4-epimerase: 115226672.

[Dermatan sulfate degradation (module M00076, complete in this genome)]
Step 1: Dermatan sulfate <=> (GalNAc)2 (GlcA)1 (LIdoA)1 (S)3. Reaction R07820. No gene is listed for this step.
Step 2: (GalNAc)2 (GlcA)1 (LIdoA)1 (S)3 <=> (GalNAc)2 (GlcA)1 (LIdoA)1 (S)2. G13041 + H2O <=> G13042 + Sulfate (R07821, EC 3.1.6.13). Catalysed by iduronate 2-sulfatase: 115216752.
Step 3: (GalNAc)2 (GlcA)1 (LIdoA)1 (S)2 <=> (GalNAc)2 (GlcA)1 (S)2. G13042 + H2O <=> G12336 + L-Iduronic acid (R07822, EC 3.2.1.76). Catalysed by L-iduronidase: 115229948.
Step 4: (GalNAc)2 (GlcA)1 (S)2 <=> (GalNAc)2 (GlcA)1 (S)1. G12336 + H2O <=> G13043 + Sulfate (R07823, EC 3.1.6.12). Catalysed by arylsulfatase B: 115210801, 115228404.
Step 5: (GalNAc)2 (GlcA)1 (S)1 <=> DWA-2. G13043 + H2O <=> DWA-2 + N-Acetylgalactosamine (R07824, EC 3.2.1.35). Catalysed by hyaluronoglucosaminidase: 115218003, 115218079.

[Fatty acid biosynthesis, initiation (module M00082, complete in this genome)]
Step 1: Acetyl-CoA <=> Malonyl-CoA. ATP + Acetyl-CoA + HCO3- <=> ADP + Orthophosphate + Malonyl-CoA (R00742, EC 6.4.1.2). Catalysed by acetyl-CoA carboxylase / biotin carboxylase 1: 115223205.
Step 2: Malonyl-CoA <=> Malonyl-[acyl-carrier protein]. Malonyl-CoA + Acyl-carrier protein <=> CoA + Malonyl-[acyl-carrier protein] (R01626, EC 2.3.1.39, 2.3.1.85). Catalysed by [acyl-carrier-protein] S-malonyltransferase: 115226058, 118761121; fatty acid synthase, animal type: 115218869.
Step 3: From the substrate of step 1: Acetyl-CoA <=> Acetyl-[acyl-carrier protein]. Acetyl-CoA + Acyl-carrier protein <=> CoA + Acetyl-[acyl-carrier protein] (R01624, EC 2.3.1.85). Catalysed by fatty acid synthase, animal type: 115218869.
Step 4: Acetyl-[acyl-carrier protein] + Malonyl-[acyl-carrier protein] <=> Acetoacetyl-[acp]. Reaction R04355 (115218869, 115225786, 115227179, 115228148, 115228430), as in step 1 of module M00083.

[Triacylglycerol biosynthesis (module M00089, complete in this genome)]
Step 1: sn-Glycerol 3-phosphate <=> 1-Acyl-sn-glycerol 3-phosphate. sn-Glycerol 3-phosphate + Acyl-CoA <=> 1-Acyl-sn-glycerol 3-phosphate + CoA (R00851, EC 2.3.1.15). Catalysed by glycerol-3-phosphate O-acyltransferase 1/2: 115219247; glycerol-3-phosphate O-acyltransferase 3/4: 115218924.
Step 2: 1-Acyl-sn-glycerol 3-phosphate <=> Phosphatidate. Phosphatidate + CoA <=> 1-Acyl-sn-glycerol 3-phosphate + Acyl-CoA (R02241, EC 2.3.1.51). Catalysed by lysophosphatidate acyltransferase: 115232561; lysocardiolipin and lysophospholipid acyltransferase: 115217170; lysophospholipid acyltransferase 1/2: 115223916; lysophosphatidic acid acyltransferase / lysophosphatidylinositol acyltransferase: 115228890; lysophosphatidiate acyltransferase: 115224110.
Step 3: Phosphatidate <=> 1,2-Diacyl-sn-glycerol. Phosphatidate + H2O <=> 1,2-Diacyl-sn-glycerol + Orthophosphate (R02239, EC 3.1.3.4). Catalysed by phospholipid phosphatase: 115218348, 115230129, 118766314.
Step 4: 1,2-Diacyl-sn-glycerol <=> Triacylglycerol. Triacylglycerol + CoA <=> 1,2-Diacyl-sn-glycerol + Acyl-CoA (R02251, EC 2.3.1.20). Catalysed by diacylglycerol O-acyltransferase 1: 115221438.

[UDP-GlcNAc biosynthesis, eukaryotes, Fru-6P => UDP-GlcNAc (module M00892, complete in this genome)]
Step 1: D-Fructose 6-phosphate <=> D-Glucosamine 6-phosphate. L-Glutamine + D-Fructose 6-phosphate <=> L-Glutamate + D-Glucosamine 6-phosphate (R00768, EC 2.6.1.16). Catalysed by glutamine---fructose-6-phosphate transaminase (isomerizing): 115213781.
Step 2: D-Glucosamine 6-phosphate <=> N-Acetyl-D-glucosamine 6-phosphate. Acetyl-CoA + D-Glucosamine 6-phosphate <=> CoA + N-Acetyl-D-glucosamine 6-phosphate (R02058, EC 2.3.1.4). Catalysed by glucosamine-phosphate N-acetyltransferase: 115217561.
Step 3: N-Acetyl-D-glucosamine 6-phosphate <=> N-Acetyl-alpha-D-glucosamine 1-phosphate (R08193, EC 5.4.2.3). Catalysed by phosphoacetylglucosamine mutase: 115227928.
Step 4: N-Acetyl-alpha-D-glucosamine 1-phosphate <=> UDP-N-acetyl-alpha-D-glucosamine. UTP + N-Acetyl-alpha-D-glucosamine 1-phosphate <=> Diphosphate + UDP-N-acetyl-alpha-D-glucosamine (R00416, EC 2.7.7.23). Catalysed by UDP-N-acetylglucosamine/UDP-N-acetylgalactosamine diphosphorylase: 115220552.

[Proline metabolism (module M00972, complete in this genome)]
Step 1: L-Ornithine <=> L-Glutamate 5-semialdehyde. L-Ornithine + 2-Oxoglutarate <=> L-Glutamate 5-semialdehyde + L-Glutamate (R00667, EC 2.6.1.13). Catalysed by ornithine--oxo-acid transaminase: 115218845.
Step 2: L-Glutamate 5-semialdehyde <=> (S)-1-Pyrroline-5-carboxylate. L-Glutamate 5-semialdehyde <=> (S)-1-Pyrroline-5-carboxylate + H2O (R03314). Non-enzymatic.
Step 3: (S)-1-Pyrroline-5-carboxylate <=> L-Proline. L-Proline + NAD+ <=> (S)-1-Pyrroline-5-carboxylate + NADH + H+ (R01248, EC 1.5.1.2). Catalysed by pyrroline-5-carboxylate reductase: 115210645. Alternatively: L-Proline + NADP+ <=> (S)-1-Pyrroline-5-carboxylate + NADPH + H+ (R01251, EC 1.5.1.2). Catalysed by pyrroline-5-carboxylate reductase: 115210645.
Step 4: L-Proline <=> (S)-1-Pyrroline-5-carboxylate. L-Proline + Quinone <=> (S)-1-Pyrroline-5-carboxylate + Hydroquinone (R01253, EC 1.5.5.2). Catalysed by proline dehydrogenase: 115226133.

[GPI-anchor remodeling (module M00983, complete in this genome)]
Step 1: C22970 <=> C22971. C22970 + H2O <=> C22971 + Hexadecanoic acid (R13398, EC 3.-.-.-). Catalysed by GPI inositol-deacylase: 115223978.
Step 2: C22971 <=> C22963. C22971 + H2O <=> C22963 + Ethanolamine phosphate (R13399, EC 3.1.-.-). Catalysed by ethanolamine phosphate phosphodiesterase: 115221410.
Step 3: C22963 <=> C22964. C22963 + H2O <=> C22964 + Unsaturated fatty acid (R13394, EC 3.1.1.-). Catalysed by post-GPI attachment to proteins factor 3: 115211091.
Step 4: C22964 <=> C22965. C22964 + Stearoyl-CoA <=> C22965 + CoA (R13396, EC 2.3.1.-). Catalysed by post-GPI attachment to proteins factor 2: 115218274, 115218631.

[Serine biosynthesis, glycerate-3P => serine (module M00020, complete in this genome)]
Step 1: 3-Phospho-D-glycerate <=> 3-Phosphonooxypyruvate. 3-Phospho-D-glycerate + NAD+ <=> 3-Phosphonooxypyruvate + NADH + H+ (R01513, EC 1.1.1.95). Catalysed by D-3-phosphoglycerate dehydrogenase / 2-oxoglutarate reductase: 115215657.
Step 2: 3-Phosphonooxypyruvate <=> O-Phospho-L-serine. O-Phospho-L-serine + 2-Oxoglutarate <=> 3-Phosphonooxypyruvate + L-Glutamate (R04173, EC 2.6.1.52). Catalysed by phosphoserine aminotransferase: 115219760.
Step 3: O-Phospho-L-serine <=> L-Serine. O-Phospho-L-serine + H2O <=> L-Serine + Orthophosphate (R00582, EC 3.1.3.3). Catalysed by phosphoserine phosphatase: 115218046.

[GABA (gamma-Aminobutyrate) shunt (module M00027, complete in this genome)]
Step 1: L-Glutamate <=> 4-Aminobutanoate. L-Glutamate <=> 4-Aminobutanoate + CO2 (R00261, EC 4.1.1.15). Catalysed by glutamate decarboxylase: 115220799.
Step 2: 4-Aminobutanoate <=> Succinate semialdehyde. 4-Aminobutanoate + 2-Oxoglutarate <=> Succinate semialdehyde + L-Glutamate (R01648, EC 2.6.1.19). Catalysed by 4-aminobutyrate aminotransferase / (S)-3-amino-2-methylpropionate transaminase: 115223499, 115223522.
Step 3: Succinate semialdehyde <=> Succinate. Succinate semialdehyde + NAD+ + H2O <=> Succinate + NADH + H+ (R00713, EC 1.2.1.24). Catalysed by succinate-semialdehyde dehydrogenase: 115209390.

[C10-C20 isoprenoid biosynthesis, non-plant eukaryotes (module M00367, complete in this genome)]
Step 1: Dimethylallyl diphosphate + Isopentenyl diphosphate <=> Geranyl diphosphate. Dimethylallyl diphosphate + Isopentenyl diphosphate <=> Diphosphate + Geranyl diphosphate (R01658, EC 2.5.1.1). Catalysed by farnesyl diphosphate synthase: 115224344; geranylgeranyl diphosphate synthase, type III: 115223454.
Step 2: Geranyl diphosphate + Isopentenyl diphosphate <=> trans,trans-Farnesyl diphosphate. Geranyl diphosphate + Isopentenyl diphosphate <=> Diphosphate + trans,trans-Farnesyl diphosphate (R02003, EC 2.5.1.10). Catalysed by farnesyl diphosphate synthase: 115224344; geranylgeranyl diphosphate synthase, type III: 115223454.
Step 3: trans,trans-Farnesyl diphosphate + Isopentenyl diphosphate <=> Geranylgeranyl diphosphate. trans,trans-Farnesyl diphosphate + Isopentenyl diphosphate <=> Diphosphate + Geranylgeranyl diphosphate (R02061, EC 2.5.1.29). Catalysed by geranylgeranyl diphosphate synthase, type III: 115223454.

[Inositol phosphate metabolism, Ins(1,3,4)P3 => phytate (module M00132, complete in this genome)]
Step 1: 1D-myo-Inositol 1,3,4-trisphosphate <=> 1D-myo-Inositol 1,3,4,6-tetrakisphosphate. ATP + 1D-myo-Inositol 1,3,4-trisphosphate <=> ADP + 1D-myo-Inositol 1,3,4,6-tetrakisphosphate (R03429, EC 2.7.1.159). Catalysed by inositol-1,3,4-trisphosphate 5/6-kinase / inositol-tetrakisphosphate 1-kinase: 115209398.
Step 2: 1D-myo-Inositol 1,3,4,6-tetrakisphosphate <=> 1D-myo-Inositol 1,3,4,5,6-pentakisphosphate. ATP + 1D-myo-Inositol 1,3,4,6-tetrakisphosphate <=> ADP + 1D-myo-Inositol 1,3,4,5,6-pentakisphosphate (R03478, EC 2.7.1.140). Catalysed by inositol-polyphosphate multikinase: 115213900.
Step 3: 1D-myo-Inositol 1,3,4,5,6-pentakisphosphate <=> Phytic acid. Phytic acid + ADP <=> 1D-myo-Inositol 1,3,4,5,6-pentakisphosphate + ATP (R05202, EC 2.7.1.158). Catalysed by inositol-pentakisphosphate 2-kinase: 115212861.

[Glycosaminoglycan biosynthesis, chondroitin sulfate backbone (module M00058, complete in this genome)]
Step 1: (Gal)2 (GlcA)1 (Xyl)1 (Ser)1 <=> (Gal)2 (GalNAc)1 (GlcA)1 (Xyl)1 (Ser)1. UDP-N-acetyl-D-galactosamine + G00157 <=> UDP + G00158 (R05929, EC 2.4.1.174). Catalysed by chondroitin sulfate N-acetylgalactosaminyltransferase 1/2: 115225312.
Step 2: (Gal)2 (GalNAc)1 (GlcA)1 (Xyl)1 (Ser)1 <=> (Gal)2 (GalNAc)1 (GlcA)2 (Xyl)1 (Ser)1. UDP-D-glucuronate + G00158 <=> UDP + G00159 (R05931, EC 2.4.1.226). Catalysed by chondroitin polymerizing factor: 115216720; chondroitin sulfate synthase: 115224996, 115225323, 115225336, 115225337, 115230067, 115232570.
Step 3: (Gal)2 (GalNAc)1 (GlcA)2 (Xyl)1 (Ser)1 <=> (Gal)2 (GalNAc)2 (GlcA)2 (Xyl)1 (Ser)1. UDP-N-acetyl-D-galactosamine + G00159 <=> UDP + G00160 (R05932, EC 2.4.1.175). Catalysed by chondroitin polymerizing factor: 115216720; chondroitin sulfate synthase: 115224996, 115225323, 115225336, 115225337, 115230067, 115232570.

[Glycosaminoglycan biosynthesis, heparan sulfate backbone (module M00059, complete in this genome)]
Step 1: (Gal)2 (GlcA)1 (Xyl)1 (Ser)1 <=> (Gal)2 (GlcA)1 (GlcNAc)1 (Xyl)1 (Ser)1. UDP-N-acetyl-D-glucosamine + G00157 <=> UDP + G00162 (R05930, EC 2.4.1.223). Catalysed by alpha-1,4-N-acetylglucosaminyltransferase EXTL3: 115223438, 115223625, 115223714, 115231411.
Step 2: (Gal)2 (GlcA)1 (GlcNAc)1 (Xyl)1 (Ser)1 <=> (Gal)2 (GlcA)2 (GlcNAc)1 (Xyl)1 (Ser)1. UDP-D-glucuronate + G00162 <=> UDP + G00163 (R05935, EC 2.4.1.225). Catalysed by glucuronyl/N-acetylglucosaminyl transferase EXT1: 115223691; glucuronyl/N-acetylglucosaminyl transferase EXT2: 115230884.
Step 3: (Gal)2 (GlcA)2 (GlcNAc)1 (Xyl)1 (Ser)1 <=> (Gal)2 (GlcA)2 (GlcNAc)2 (Xyl)1 (Ser)1. UDP-N-acetyl-D-glucosamine + G00163 <=> UDP + G00164 (R05936, EC 2.4.1.224). Catalysed by alpha-1,4-N-acetylglucosaminyltransferase EXTL3: 115223438, 115223625, 115223714, 115231411.

[Proline biosynthesis, glutamate => proline (module M00015, complete in this genome)]
Step 1: L-Glutamate <=> L-Glutamyl 5-phosphate. ATP + L-Glutamate <=> ADP + L-Glutamyl 5-phosphate (R00239, EC 2.7.2.11). Catalysed by delta-1-pyrroline-5-carboxylate synthetase: 115223144.
Step 2: L-Glutamyl 5-phosphate <=> L-Glutamate 5-semialdehyde. L-Glutamate 5-semialdehyde + Orthophosphate + NADP+ <=> L-Glutamyl 5-phosphate + NADPH + H+ (R03313, EC 1.2.1.41). Catalysed by delta-1-pyrroline-5-carboxylate synthetase: 115223144.
Step 3: L-Glutamate 5-semialdehyde <=> (S)-1-Pyrroline-5-carboxylate. L-Glutamate 5-semialdehyde <=> (S)-1-Pyrroline-5-carboxylate + H2O (R03314). Non-enzymatic.
Step 4: (S)-1-Pyrroline-5-carboxylate <=> L-Proline. Reaction R01251 (115210645), as in step 3 of module M00972.

[Acylglycerol degradation (module M00098, complete in this genome)]
Step 1: Triacylglycerol <=> 1,2-Diacyl-sn-glycerol. Triacylglycerol + H2O <=> 1,2-Diacyl-sn-glycerol + Fatty acid (R02250, EC 3.1.1.3). Catalysed by pancreatic triacylglycerol lipase: 115215053, 115217380; pancreatic lipase-related protein 1: 115214812, 115217402; gastric triacylglycerol lipase: 115222206; patatin-like phospholipase domain-containing protein 2: 115228520.
Step 2: 1,2-Diacyl-sn-glycerol <=> 1-Acylglycerol. 1,2-Diacyl-sn-glycerol + H2O <=> 1-Acylglycerol + Fatty acid (R02687, EC 3.1.1.3). Catalysed by pancreatic triacylglycerol lipase: 115215053, 115217380; pancreatic lipase-related protein 1: 115214812, 115217402; gastric triacylglycerol lipase: 115222206; patatin-like phospholipase domain-containing protein 2: 115228520.
Step 3: 1-Acylglycerol <=> Glycerol. 1-Acylglycerol + H2O <=> Glycerol + Fatty acid (R01351, EC 3.1.1.23). Catalysed by abhydrolase domain-containing protein 16A: 115210300.

[Propanoyl-CoA metabolism, propanoyl-CoA => succinyl-CoA (module M00741, complete in this genome)]
Step 1: Propanoyl-CoA <=> (S)-Methylmalonyl-CoA. ATP + Propanoyl-CoA + HCO3- <=> ADP + Orthophosphate + (S)-Methylmalonyl-CoA (R01859, EC 6.4.1.3). Catalysed by propionyl-CoA carboxylase alpha subunit: 115216640; propionyl-CoA carboxylase beta subunit: 115222018.
Step 2: (S)-Methylmalonyl-CoA <=> (R)-Methylmalonyl-CoA. (R)-Methylmalonyl-CoA <=> (S)-Methylmalonyl-CoA (R02765, EC 5.1.99.1). Catalysed by methylmalonyl-CoA/ethylmalonyl-CoA epimerase: 115228798, 115232475.
Step 3: (R)-Methylmalonyl-CoA <=> Succinyl-CoA (R00833, EC 5.4.99.2). Catalysed by methylmalonyl-CoA mutase: 115216526.

[UDP-Glc biosynthesis, Glc => UDP-Glc (module M00549, complete in this genome)]
Step 1: alpha-D-Glucose <=> alpha-D-Glucose 6-phosphate. Reaction R01786 (115218807, 115223159, 115231017), as in step 1 of module M00001.
Step 2: alpha-D-Glucose 6-phosphate <=> D-Glucose 1-phosphate. D-Glucose 1-phosphate <=> alpha-D-Glucose 6-phosphate (R00959, EC 5.4.2.2). Catalysed by phosphoglucomutase: 115223968; phosphoglucomutase / phosphopentomutase: 115223529.
Step 3: D-Glucose 1-phosphate <=> UDP-glucose. UTP + D-Glucose 1-phosphate <=> Diphosphate + UDP-glucose (R00289, EC 2.7.7.9). Catalysed by UTP--glucose-1-phosphate uridylyltransferase: 115220975, 115228238.

[Betaine biosynthesis, choline => betaine (module M00555, complete in this genome)]
Step 1: Choline <=> Betaine aldehyde. Choline + Acceptor <=> Betaine aldehyde + Reduced acceptor (R01025, EC 1.1.99.1). Catalysed by choline dehydrogenase: 115221456, 115221457, 115221581.
